One subsystem of SRR9222513.asm1 (Gibbons-Lab/2021_microbiome_course_data), a genome-scale metabolic model of an organism or community that the file does not name: 4 reactions and 1 gene.
The model file names no subsystems; reactions are grouped by the subsystem or pathway that their identifiers have in BiGG, VMH, KEGG or MetaCyc, so a group may be only a fragment of its pathway.

1. Hydroxymethylglutaryl CoA reductase, EC 1.1.1.34
   CoA + R Mevalonate + 2 NADP+ <-> 2 H+ + Hydroxymethylglutaryl CoA + 2 NADPH  (cytosol)

2. Mevalonate kinase  atp, EC 2.7.1.36
   ATP + R Mevalonate -> R 5 Phosphomevalonate + ADP + H+  (cytosol)
   Genes: k141_10_10

3. Phosphomevalonate kinase, EC 2.7.4.2
   R 5 Phosphomevalonate + ATP -> R 5 Diphosphomevalonate + ADP  (cytosol)

4. Diphosphomevalonate decarboxylase, EC 4.1.1.33
   R 5 Diphosphomevalonate + ATP -> ADP + CO2 + Isopentenyl diphosphate + Phosphate  (cytosol)

Subsystem: Sterol Biosynthesis